One subsystem of AGORA2 Streptococcus agalactiae GB00864, a genome-scale metabolic model of Streptococcus agalactiae GB00864, version 2.01: 10 reactions and 18 genes.

1. 2-Hydroxybutyrate:NAD+ Oxidoreductase, EC 1.1.1.27
   2-Hydroxybutyrate + NAD+ ⇌ 2-Oxobutanoate + H+ + NADH  (cytosol)
   Genes: SAG0340_RS114795 or WP_000197055.1 or SAG0340_RS114010 or QOR44_RS04470 [WP_000127487.1]

2. 2-Oxobutanoate formate lyase, EC 2.3.1.54
   2-Oxobutanoate + CoA → Formate + Propanoyl-CoA  (cytosol)
   Genes: SAG0340_RS113850 or SAG0340_RS116385

3. Propanoyl-CoA:acetyl-CoA C-acyltransferase
   choloyl-CoA(4-) + Propanoyl-CoA ⇌ 3alpha,7alpha,12alpha-trihydroxy-24-oxo-5beta-cholestan-26-oyl-CoA(4-) + CoA  (cytosol)
   Genes: WP_000136503.1

4. Phosphate acetyltransferase, EC 2.3.1.8
   phosphate + Propanoyl-CoA → CoA + Propanoyl phosphate  (cytosol)
   Genes: WP_032455489.1 or SAG0340_RS111295

5. Propionate kinase, EC 2.7.2.1
   ADP + Propanoyl phosphate ⇌ ATP + Propionate  (cytosol)
   Genes: SAG0340_RS116910 or WP_000047534.1

6. S 2 Methyl 3 oxopropanoyl CoA pyruvate carboxyltransferase
   (S)-methylmalonyl-CoA(5-) + Pyruvate ⇌ Oxaloacetate + Propanoyl-CoA  (cytosol)
   Genes: WP_001016473.1 or SAG0340_RS111510

7. Malonyl CoA pyruvate carboxytransferase
   Malonyl-CoA + Pyruvate ⇌ Acetyl-CoA + Oxaloacetate  (cytosol)
   Genes: WP_001016473.1 or SAG0340_RS111510

8. Acetoacetyl Coenzyme A:Acetate Coa-Transferase, EC 6.2.1.16
   Acetoacetate + ATP + CoA → Acetoacetyl-CoA + AMP + Diphosphate  (cytosol)
   Genes: unknown gene and (WP_000894037.1 or SAG0340_RS118670)

9. ATP:branched-chain-fatty-acid 1-phosphotransferase
   ATP + H+ + Isobutyrate, 2-Methylpropanoate ⇌ 2-Methylpropanoyl phosphate + ADP  (cytosol)
   Genes: QOR44_RS01920 [WP_000869695.1]

10. 3-Oxopropanoate:NADP+ oxidoreductase (decarboxylating, CoA-acetylating)
   CoA + 3-oxopropanoate + NADP+ ⇌ H+ + Malonyl-CoA + NADPH  (cytosol)
   Genes: WP_000542450.1 or SAG0340_RS111475

Genes: SAG0340_RS114795, WP_000197055.1, SAG0340_RS114010, QOR44_RS04470, WP_000894037.1, SAG0340_RS118670, QOR44_RS01920, WP_001016473.1, SAG0340_RS111510, WP_000542450.1, SAG0340_RS111475, SAG0340_RS113850, SAG0340_RS116385, SAG0340_RS116910, WP_000047534.1, WP_000136503.1, WP_032455489.1, SAG0340_RS111295

Subsystem: Propanoate metabolism